Murein Recycling in an organism or community that the file does not name
Subsystem of model (segrelab/GEM-mit1002), a genome-scale metabolic model of an organism or community that the file does not name. It holds 9 reactions and 9 genes.
The model file names no subsystems; reactions are grouped by the subsystem or pathway that their identifiers have in BiGG, VMH, KEGG or MetaCyc, so a group may be only a fragment of its pathway.

1. murein D,D-endopeptidase (murein4px4p) (periplasm) (rxn08895_c0)
   H2O + two disacharide linked murein units, tetrapeptide corsslinked tetrapeptide (A2pm->D-ala) (middle of chain) ⇌ two linked disacharide tetrapeptide murein units (uncrosslinked, middle of chain)  (cytosol)
   Genes: G_WP_049587825.1 [WP_049587825.1] and sp11 [WP_014949348.1]

2. N-Acetyl-D-glucosamine(anhydrous)N-Acetylmuramyl-tetrapeptide beta -1,4-N-acetylglucosaminidase (rxn08078_c0)
   H2O + N-Acetyl-D-glucosamine(anhydrous)N-Acetylmuramyl-tetrapeptide ⇌ N-Acetyl-D-glucosamine + 1,6-anhydrous-N-Acetylmuramyl-tetrapeptide  (cytosol)
   Genes: G_WP_049588363.1 [WP_049588363.1] and nagZ [WP_049586557.1]

3. anhydrous-N-Acetylmuramyl-tetrapeptide amidase (rxn08124_c0)
   H2O + 1,6-anhydrous-N-Acetylmuramyl-tetrapeptide ⇌ L-alanine-D-glutamate-meso-2,6-diaminoheptanedioate-D-alanine + 1,6-anhydrous-N-Acetylmuramate  (cytosol)
   Genes: ampD [WP_049586083.1] or (amiABC [WP_049585701.1] and xlyAB [WP_049588105.1])

4. UDP-N-acetylmuramate:L-alanyl-gamma-D-glutamyl-meso-diaminopimelate-D-alanine ligase (rxn09360_c0)
   ATP + UDP-MurNAc + L-alanine-D-glutamate-meso-2,6-diaminoheptanedioate-D-alanine → ADP + Phosphate + H+ + UDP-N-acetylmuramoyl-L-alanyl-D-gamma-glutamyl-meso-2,6-diaminopimelate-D-alanine  (cytosol)
   Genes: mpl [WP_080986403.1]

5. N-Acetyl-D-glucosamine(anhydrous)N-Acetylmuramyl-tetrapeptide amidase (rxn08076_c0)
   H2O + N-Acetyl-D-glucosamine(anhydrous)N-Acetylmuramyl-tetrapeptide ⇌ L-alanine-D-glutamate-meso-2,6-diaminoheptanedioate-D-alanine + N-Acetyl-D-glucosamine(anhydrous)N-Acetylmuramic acid  (cytosol)
   Genes: ampD [WP_049586083.1] or (amiABC [WP_049585701.1] and xlyAB [WP_049588105.1])

6. N-Acetyl-D-glucosamine(anhydrous)N-Acetylmuramyl-tripeptide amidase (rxn08073_c0)
   H2O + N-Acetyl-D-glucosamine(anhydrous)N-Acetylmuramyl-tripeptide ⇌ L-alanine-D-glutamate-meso-2,6-diaminoheptanedioate + N-Acetyl-D-glucosamine(anhydrous)N-Acetylmuramic acid  (cytosol)
   Genes: ampD [WP_049586083.1] or (amiABC [WP_049585701.1] and xlyAB [WP_049588105.1])

7. anhydrous-N-Acetylmuramyl-tripeptide amidase (rxn08123_c0)
   H2O + 1,6-anhydrous-N-Acetylmuramyl-tripeptide ⇌ L-alanine-D-glutamate-meso-2,6-diaminoheptanedioate + 1,6-anhydrous-N-Acetylmuramate  (cytosol)
   Genes: ampD [WP_049586083.1] or (amiABC [WP_049585701.1] and xlyAB [WP_049588105.1])

8. 1,6-anhydrous-N-Acetylmuramate kinase (rxn08136_c0)
   H2O + ATP + 1,6-anhydrous-N-Acetylmuramate → ADP + MurNAc 6-phosphate  (cytosol)
   Genes: G_WP_049588115.1 [WP_049588115.1] or G_WP_049588115.1 [WP_049588115.1]

9. murein D,D-endopeptidase (murein4px4px4p) (periplasm) (rxn08898_c0)
   H2O + three disacharide linked murein units (tetrapeptide crosslinked tetrapeptide (A2pm->D-ala) & tetrapeptide corsslinked tetrapeptide (A2pm->D-ala)) (middle of chain) ⇌ three disacharide linked murein units (tetrapeptide crosslinked tetrapeptide (A2pm->D-ala), one uncrosslinked tetrapaptide) (middle of chain)  (cytosol)
   Genes: G_WP_049587825.1 [WP_049587825.1] and sp11 [WP_014949348.1]